Beta-alanine metabolism in Streptococcus mutans 11A1
Subsystem of AGORA2 Streptococcus mutans 11A1, a genome-scale metabolic model of Streptococcus mutans 11A1, version 2.01. It holds 5 reactions and 9 genes.

1. Aminobutyraldehyde Dehydrogenase (ABUTD), EC 1.2.1.-, 1.2.1.19, 1.2.1.3
   4-Aminobutanal + H2O + NAD+ -> 4-Aminobutanoate + 2 H+ + NADH  (cytosol)
   Genes: SMU3_RS07710 or I6L88_RS04405

2. beta-Alanyl-CoA cmmonia-lyase (BACOAAL)
   beta-Alanyl-CoA <-> H+ + Ammonium + acryloyl-CoA(4-)  (cytosol)
   Genes: SMU3_RS08295 or WP_002274157.1

3. beta-Alanyl-N(pai)-methyl-L-histidine hydrolase (BAMHH)
   Anserine + H2O <-> 3-Methylhistidine + beta-alanine  (cytosol)
   Genes: SMU3_RS06495

4. N-(D-1-carboxyethyl)-beta-alanine:NAD+ oxidoreductase(beta-alanine-forming) (CEBALAOR)
   beta-Alanopine + H2O + NAD+ <-> beta-alanine + H+ + NADH + Pyruvate  (cytosol)
   Genes: I6L88_RS04590 or SMU3_RS07895

5. N-Acetyl-beta-alanine amidohydrolase (NABALAAH)
   H2O + N-Acetyl-beta-alanine <-> Acetate + beta-alanine  (cytosol)
   Genes: WP_019312492.1 or SMU3_RS05125